A KEGG organism pathway
Organism: Streptococcus pyogenes STAB901 (serotype M44) (Prokaryotes > Bacteria > Bacilli > Streptococcus)
The steps and any description are KEGG's general ones. This genome's genes are matched to them by orthology.

## Reactions
- UDP-N-acetyl-alpha-D-glucosamine => UDP-N-acetyl-3-(1-carboxyvinyl)-D-glucosamine. Phosphoenolpyruvate + UDP-N-acetyl-alpha-D-glucosamine <=> UDP-N-acetyl-3-(1-carboxyvinyl)-D-glucosamine + Orthophosphate (R00660, EC 2.5.1.7). Catalysed by UDP-N-acetylglucosamine 1-carboxyvinyltransferase: STAB901_05800, STAB901_03195.
- UDP-N-acetyl-3-(1-carboxyvinyl)-D-glucosamine => UDP-N-acetylmuramate. UDP-N-acetylmuramate + NAD+ <=> UDP-N-acetyl-3-(1-carboxyvinyl)-D-glucosamine + NADH + H+ (R03191, EC 1.3.1.98). Catalysed by UDP-N-acetylmuramate dehydrogenase: murB (STAB901_04775).
- UDP-N-acetylmuramate => UDP-N-acetylmuramoyl-L-alanine. ATP + UDP-N-acetylmuramate + L-Alanine <=> ADP + Orthophosphate + UDP-N-acetylmuramoyl-L-alanine (R03193, EC 6.3.2.8). Catalysed by UDP-N-acetylmuramate--alanine ligase: STAB901_01705.
- UDP-N-acetylmuramoyl-L-alanyl-gamma-D-glutamyl-L-lysine + D-Alanyl-D-alanine => UDPMurNAc(oyl-L-Ala-D-gamma-Glu-L-Lys-D-Ala-D-Ala). ATP + UDP-N-acetylmuramoyl-L-alanyl-gamma-D-glutamyl-L-lysine + D-Alanyl-D-alanine <=> ADP + Orthophosphate + UDPMurNAc(oyl-L-Ala-D-gamma-Glu-L-Lys-D-Ala-D-Ala) (R04573, EC 6.3.2.10). Catalysed by UDP-N-acetylmuramoyl-tripeptide--D-alanyl-D-alanine ligase: STAB901_06050.
- UDPMurNAc(oyl-L-Ala-D-gamma-Glu-L-Lys-D-Ala-D-Ala) + di-trans,poly-cis-Undecaprenyl phosphate => MurAc(oyl-L-Ala-D-gamma-Glu-L-Lys-D-Ala-D-Ala)-diphospho-undecaprenol. UDPMurNAc(oyl-L-Ala-D-gamma-Glu-L-Lys-D-Ala-D-Ala) + di-trans,poly-cis-Undecaprenyl phosphate <=> UMP + MurAc(oyl-L-Ala-D-gamma-Glu-L-Lys-D-Ala-D-Ala)-diphospho-undecaprenol (R05629, EC 2.7.8.13). Catalysed by phospho-N-acetylmuramoyl-pentapeptide-transferase: STAB901_06860.
- MurAc(oyl-L-Ala-D-gamma-Glu-L-Lys-D-Ala-D-Ala)-diphospho-undecaprenol => Undecaprenyl-diphospho-N-acetylmuramoyl-(N-acetylglucosamine)-L-alanyl-gamma-D-glutamyl-L-lysyl-D-alanyl-D-alanine. MurAc(oyl-L-Ala-D-gamma-Glu-L-Lys-D-Ala-D-Ala)-diphospho-undecaprenol + UDP-N-acetyl-alpha-D-glucosamine <=> Undecaprenyl-diphospho-N-acetylmuramoyl-(N-acetylglucosamine)-L-alanyl-gamma-D-glutamyl-L-lysyl-D-alanyl-D-alanine + UDP (R05662, EC 2.4.1.227). Catalysed by UDP-N-acetylglucosamine--N-acetylmuramyl-(pentapeptide) pyrophosphoryl-undecaprenol N-acetylglucosamine transferase: STAB901_06250.
- Undecaprenyl-diphospho-N-acetylmuramoyl-(N-acetylglucosamine)-L-alanyl-gamma-D-glutamyl-L-lysyl-D-alanyl-D-alanine => Undecaprenyl-diphospho-N-acetylmuramoyl-(N-acetylglucosamine)-L-alanyl-D-isoglutaminyl-L-lysyl-D-alanyl-D-alanine. ATP + Undecaprenyl-diphospho-N-acetylmuramoyl-(N-acetylglucosamine)-L-alanyl-gamma-D-glutamyl-L-lysyl-D-alanyl-D-alanine + Ammonia <=> ADP + Orthophosphate + Undecaprenyl-diphospho-N-acetylmuramoyl-(N-acetylglucosamine)-L-alanyl-D-isoglutaminyl-L-lysyl-D-alanyl-D-alanine (R05030, EC 6.3.5.13). Catalysed by lipid II isoglutaminyl synthase (glutamine-hydrolysing): STAB901_04375.
- UDP-N-acetylmuramoyl-L-alanyl-gamma-D-glutamyl-meso-2,6-diaminopimelate + D-Alanyl-D-alanine => UDP-N-acetylmuramoyl-L-alanyl-D-glutamyl-6-carboxy-L-lysyl-D-alanyl-D-alanine. ATP + UDP-N-acetylmuramoyl-L-alanyl-gamma-D-glutamyl-meso-2,6-diaminopimelate + D-Alanyl-D-alanine <=> ADP + Orthophosphate + UDP-N-acetylmuramoyl-L-alanyl-D-glutamyl-6-carboxy-L-lysyl-D-alanyl-D-alanine (R04617, EC 6.3.2.10). Catalysed by UDP-N-acetylmuramoyl-tripeptide--D-alanyl-D-alanine ligase: STAB901_06050.
- UDP-N-acetylmuramoyl-L-alanyl-D-glutamyl-6-carboxy-L-lysyl-D-alanyl-D-alanine + di-trans,poly-cis-Undecaprenyl phosphate => Undecaprenyl-diphospho-N-acetylmuramoyl-L-alanyl-D-glutamyl-meso-2,6-diaminopimeloyl-D-alanyl-D-alanine. UDP-N-acetylmuramoyl-L-alanyl-D-glutamyl-6-carboxy-L-lysyl-D-alanyl-D-alanine + di-trans,poly-cis-Undecaprenyl phosphate <=> UMP + Undecaprenyl-diphospho-N-acetylmuramoyl-L-alanyl-D-glutamyl-meso-2,6-diaminopimeloyl-D-alanyl-D-alanine (R05630, EC 2.7.8.13). Catalysed by phospho-N-acetylmuramoyl-pentapeptide-transferase: STAB901_06860.
- Undecaprenyl-diphospho-N-acetylmuramoyl-L-alanyl-D-glutamyl-meso-2,6-diaminopimeloyl-D-alanyl-D-alanine => Undecaprenyl-diphospho-N-acetylmuramoyl-(N-acetylglucosamine)-L-alanyl-D-glutamyl-meso-2,6-diaminopimeloyl-D-alanyl-D-alanine. Undecaprenyl-diphospho-N-acetylmuramoyl-L-alanyl-D-glutamyl-meso-2,6-diaminopimeloyl-D-alanyl-D-alanine + UDP-N-acetyl-alpha-D-glucosamine <=> Undecaprenyl-diphospho-N-acetylmuramoyl-(N-acetylglucosamine)-L-alanyl-D-glutamyl-meso-2,6-diaminopimeloyl-D-alanyl-D-alanine + UDP (R05032, EC 2.4.1.227). Catalysed by UDP-N-acetylglucosamine--N-acetylmuramyl-(pentapeptide) pyrophosphoryl-undecaprenol N-acetylglucosamine transferase: STAB901_06250.
- UDP-N-acetyl-3-(1-carboxyvinyl)-D-glucosamine => UDP-N-acetylmuramate. UDP-N-acetylmuramate + NADP+ <=> UDP-N-acetyl-3-(1-carboxyvinyl)-D-glucosamine + NADPH + H+ (R03192, EC 1.3.1.98). Catalysed by UDP-N-acetylmuramate dehydrogenase: murB.
- di-trans,poly-cis-Undecaprenol => di-trans,poly-cis-Undecaprenyl phosphate. ATP + di-trans,poly-cis-Undecaprenol <=> ADP + di-trans,poly-cis-Undecaprenyl phosphate (R05626, EC 2.7.1.66). Catalysed by undecaprenol kinase: STAB901_02215.
- trans,trans-Farnesyl diphosphate => di-trans,poly-cis-Undecaprenyl diphosphate. trans,trans-Farnesyl diphosphate + 8 Isopentenyl diphosphate <=> di-trans,poly-cis-Undecaprenyl diphosphate + 8 Diphosphate (R06447, EC 2.5.1.31). Catalysed by undecaprenyl diphosphate synthase: STAB901_08160.
- di-trans,poly-cis-Undecaprenyl diphosphate => di-trans,poly-cis-Undecaprenyl phosphate. di-trans,poly-cis-Undecaprenyl diphosphate + H2O <=> di-trans,poly-cis-Undecaprenyl phosphate + Orthophosphate (R05627, EC 3.6.1.27). Catalysed by undecaprenyl-diphosphatase: STAB901_01430; undecaprenyl-diphosphatase: STAB901_01810.

## Other genes on the map
- STAB901_06810: penicillin-binding protein 1A [K05366; EC 2.4.99.28, 3.4.16.4]
- STAB901_04740: D-alanyl-D-alanine carboxypeptidase [K07258; EC 3.4.16.4]
- STAB901_00665: membrane protein [K03693]

The pathway described above: Peptidoglycan biosynthesis - Streptococcus pyogenes STAB901 (serotype M44)
KEGG pathway spyo00550
Class: Metabolism > Glycan biosynthesis and metabolism

Peptidoglycan is a macromolecule made of long aminosugar strands cross-linked by short peptides. It forms the cell wall in bacteria surrounding the cytoplasmic membrane. The glycan strands are typically comprised of repeating N-acetylglucosamine (GlcNAc) and N-acetylmuramic acid (MurNAc) disaccharides. Each MurNAc is linked to a peptide of three to five amino acid residues. Disaccharide subunits are first assembled on the cytoplasmic side of the bacterial membrane on a polyisoprenoid anchor (lipid I and II). Polymerization of disaccharide subunits by transglycosylases and cross-linking of glycan strands by transpeptidases occur on the other side of the membrane. Bacterial cell wall biosynthesis inhibitors form a major class of antibiotics.
